Energy Metabolism in an organism or community that the file does not name
Subsystem of bin_19_unicycler (gzampieri/coco_paper), a genome-scale metabolic model of an organism or community that the file does not name. It holds 8 reactions and 11 genes.
The model file names no subsystems; reactions are grouped by the subsystem or pathway that their identifiers have in BiGG, VMH, KEGG or MetaCyc, so a group may be only a fragment of its pathway.

- FADH2 + Menaquinone 8 -> FAD + Menaquinol 8 in the cytosol. Menaquinone:FAD oxidoreductase, encoded by bin_19_unicycler__13_21 or bin_19_unicycler__2_21 or (bin_19_unicycler__13_21 and bin_19_unicycler__2_21) or (bin_19_unicycler__13_20 and bin_19_unicycler__13_21 and bin_19_unicycler__2_21).
- 2 Fe3+ [extracellular space] + Ubiquinol [cytosol] -> 2 Fe2+ [extracellular space] + 2 H+ [extracellular space] + Ubiquinone [cytosol]. Quinon:iron(III) oxidoreductase, no gene assigned.
- 3 H+ [cytosol] + NADH [cytosol] + Ubiquinone [cytosol] -> NAD+ [cytosol] + 2 H+ [extracellular space] + Ubiquinol [cytosol]. NADH dehydrogenase, encoded by bin_19_unicycler__22_23 or bin_19_unicycler__28_12 or bin_19_unicycler__28_13.
- 3 H+ + NADH + Ferredoxin (reduced form 4:2) -> 2 H2 + NAD+ + Ferredoxin (oxidized form 4:2) in the cytosol. Ferredoxin NADH linked hydrogenase, encoded by (bin_19_unicycler__28_11 and bin_19_unicycler__4_8) or (bin_19_unicycler__28_12 and bin_19_unicycler__4_9) or (bin_19_unicycler__22_23 and bin_19_unicycler__28_12 and bin_19_unicycler__28_13).
- 2 H2 + NADP+ + Ferredoxin (oxidized form 4:2) <-> 3 H+ + NADPH + Ferredoxin (reduced form 4:2) in the cytosol. Ferredoxin NADPH linked hydrogenase, encoded by (bin_19_unicycler__28_11 and bin_19_unicycler__4_8) or (bin_19_unicycler__22_23 and bin_19_unicycler__28_12 and bin_19_unicycler__28_13).
- FADH2 + 2 NAD+ + Ferredoxin (reduced form 4:2) <-> FAD + 2 NADH + Ferredoxin (oxidized form 4:2) in the cytosol. NAD:FAD oxidoreductase, encoded by bin_19_unicycler__13_21 or (bin_19_unicycler__13_20 and bin_19_unicycler__13_21).
- NADH + 2 Rubredoxin oxidized -> H+ + NAD+ + 2 Rubredoxin reduced in the cytosol. Rubredoxin oxidoreductase, encoded by bin_19_unicycler__3_81 or (bin_19_unicycler__3_81 and bin_19_unicycler__4_48).
- 4 H+ + O2 + 4 Rubredoxin reduced -> 2 H2O + 4 Rubredoxin oxidized in the cytosol. Rubredoxin oxygen reductase, encoded by bin_19_unicycler__4_48.